2702.181 (emmamglass/Gardnerella_Pangenome): Starch and sucrose metabolism
Organism: Gardnerella vaginalis
14 reactions and 16 genes.
The model file names no subsystems; reactions are grouped by the subsystem or pathway that their identifiers have in BiGG, VMH, KEGG or MetaCyc, so a group may be only a fragment of its pathway.
Gene identifiers with a prefix, such as gva:HMPREF0424_0251, appear to be sequence matches in KEGG and can belong to other species.

1. Glycoside Hydrolase Family 77 Protein, Located In Cytosol (rxn34307_c), EC 2.4.1.25
   Maltose ⇌ D-Glucose + Amylose  (cytosol)
   Genes: gva:HMPREF0424_0251 or gva:HMPREF0424_1299

2. D-Glucoside glucohydrolase (rxn06403_c), EC 3.2.1.21
   D-Glucoside + H2O ⇌ ROH + D-Glucose  (cytosol)
   Genes: noa:BKM31_32915

3. 1,4-alpha-D-Glucan:orthophosphate alpha-D-glucosyltransferase (rxn31426_c), EC 2.4.1.1
   Amylose + Glucose-1-phosphate ⇌ Starch + Phosphate  (cytosol)
   Genes: gvg:HMPREF0421_21227 or gva:HMPREF0424_0251 or gva:HMPREF0424_1298 or gva:HMPREF0424_0023 or gva:HMPREF0424_1299 or gva:HMPREF0424_0610

4. R09995 (rxn16841_c)
   H2O + Starch ⇌ TRHL  (cytosol)
   Genes: gva:HMPREF0424_0619

5. Maltose alpha-D-glucosylmutase (rxn15226_c), EC 5.4.99.16
   Maltose ⇌ TRHL  (cytosol)
   Genes: gva:HMPREF0424_1294

6. Cellobiose Glucohydrolase (rxn33580_c), EC 3.2.1.21
   CELB + H2O ⇌ 2 beta-D-Glucose  (cytosol)
   Genes: noa:BKM31_32915

7. Isomaltose 6-alpha-D-glucanohydrolase (rxn15233_c), EC 3.2.1.10
   Brachiose + H2O ⇌ beta-D-Glucose + ALPHA-D-GLUCOSE  (cytosol)
   Genes: gva:HMPREF0424_1332

8. maltose glucohydrolase (rxn32595_c), EC 3.2.1.20
   H2O + Maltose ⇌ 2 ALPHA-D-GLUCOSE  (cytosol)
   Genes: riv:Riv7116_2068

9. R06088 (rxn28256_c), EC 3.2.1.20, 3.2.1.26, 3.2.1.48
   H2O + Sucrose ⇌ ALPHA-D-GLUCOSE + FRUCTOSE  (cytosol)
   Genes: riv:Riv7116_2068

10. Hexokinase (rxn38344_c), EC 2.7.1.1, 2.7.1.4
   FRUCTOSE + ATP ⇌ ADP + H+ + 6-O-phosphonato-beta-D-fructofuranose  (cytosol)
   Genes: gva:HMPREF0424_0462

11. 1,4-alpha-D-glucan glucohydrolase (rxn37973_c), EC 3.2.1.21, 3.2.1.3
   H2O → beta-D-Glucose  (cytosol)
   Genes: noa:BKM31_32915

12. D-xylose xylohydrolase (rxn15194_c), EC 3.2.1.37
   H2O → beta-D-Xylose  (cytosol)
   Genes: hol:HORIV_58920

13. UDP-glucose:glycogen 4-alpha-D-glucosyltransferase (rxn05800_c), EC 2.4.1.11, 2.4.1.12, 2.4.1.168
   UDP → UDP-glucose  (cytosol)
   Genes: pig:EGT29_22775 or ali:AZOLI_p60238

14. beta-D-Glucose 1-phosphate 1,6-phosphomutase (rxn01967_c), EC 5.4.2.6
   beta-D-Glucose 1-phosphate ⇌ beta-D-Glucose 6-phosphate  (cytosol)
   Genes: aarg:Aargi30884_05980

Genes: gvg:HMPREF0421_21227, gva:HMPREF0424_0251, gva:HMPREF0424_1298, gva:HMPREF0424_0023, gva:HMPREF0424_1299, gva:HMPREF0424_0610, gva:HMPREF0424_0462, gva:HMPREF0424_1294, noa:BKM31_32915, hol:HORIV_58920, gva:HMPREF0424_0619, pig:EGT29_22775, ali:AZOLI_p60238, gva:HMPREF0424_1332, aarg:Aargi30884_05980, riv:Riv7116_2068